Nitrotoluene degradation in Clostridium perfringens
Subsystem of 1502.338 (emmamglass/Bacterial_Pathogens_GENRE_Database), a genome-scale metabolic model of Clostridium perfringens. It holds 4 reactions and 2 genes.
The model file names no subsystems; reactions are grouped by the subsystem or pathway that their identifiers have in BiGG, VMH, KEGG or MetaCyc, so a group may be only a fragment of its pathway.
Gene identifiers with a prefix, such as cpe:CPE1796, appear to be sequence matches in KEGG and can belong to other species.

- 2,4-Diamino-6-nitrotoluene <-> 2,4-Diamino-6-hydroxylaminotoluene in the cytosol. rxn07824 (EC 1.12.99.6, 1.2.7.1, 1.2.99.2), encoded by cpe:CPE1796.
- Trinitrotoluene + 2 NADPH + 2 H+ <-> 4-Hydroxylamino-2,6-dinitrotoluene + H2O + 2 NADP in the cytosol. rxn07804 (EC 1.-.-.-), encoded by fla:SY85_23340.
- 2 NADH + 2 H+ + Trinitrotoluene <-> H2O + 2 NAD + 4-Hydroxylamino-2,6-dinitrotoluene in the cytosol. rxn07807 (EC 1.-.-.-), encoded by fla:SY85_23340.
- 2 NADH + 2 H+ + Trinitrotoluene <-> 2-Hydroxylamino-4,6-dinitrotoluene + H2O + 2 NAD in the cytosol. rxn07832 (EC 1.-.-.-), encoded by fla:SY85_23340.

Genes: cpe:CPE1796, fla:SY85_23340